One subsystem of AGORA2 Bacillus cereus HuA2 3, a genome-scale metabolic model of Bacillus cereus HuA2 3, version 2.01: 3 reactions and 1 gene.

1. 3-fluorocyclohexadiene-cis,cis-1,2-diol-1-carboxylate:NAD+oxidoreductase (decarboxylating)
   3-Fluorocyclohexadiene-cis,cis-1,2-diol-1-carboxylate + NAD+ → 3-Fluorocatechol + CO2 + NADH  (cytosol)
   Genes: WP_000991101.1

2. 4-fluorocyclohexadiene-cis,cis-1,2-diol-1-carboxylate:NAD+oxidoreductase (decarboxylating)
   4-Fluorocyclohexadiene-cis,cis-1,2-diol-1-carboxylate + NAD+ ⇌ 4-Fluorocatechol + CO2 + NADH  (cytosol)
   Genes: WP_000991101.1

3. 5-Fluorocyclohexadiene-cis,cis-1,2-diol-1-carboxylate:NAD+oxidoreductase (decarboxylating)
   5-Fluorocyclohexadiene-cis,cis-1,2-diol-1-carboxylate + NAD+ ⇌ 4-Fluorocatechol + CO2 + NADH  (cytosol)
   Genes: WP_000991101.1

Subsystem: Fluorobenzoate degradation